Alanine and Aspartate Metabolism in Mycobacterium tuberculosis H37Rv
Subsystem of iNJ661v_SBML_xml (Fxe/biomodels), a genome-scale metabolic model of Mycobacterium tuberculosis H37Rv. It holds 11 reactions and 8 genes.

1. D alanine D alanine ligase reversible, EC 6.3.2.4
   2 D-Alanine + ATP <=> ADP + D-Alanyl-D-alanine + H + Phosphate  (cytoplasm)
   Genes: ddlA

2. alanine racemase, EC 5.1.1.1
   L-Alanine <=> D-Alanine  (cytoplasm)
   Genes: alr

3. L alanine transaminase, EC 2.6.1.2
   2-Oxoglutarate + L-Alanine <=> L-Glutamate + Pyruvate  (cytoplasm)

4. B alanine pyruvate aminotransferase, EC 2.6.1.18
   beta-Alanine + Pyruvate <=> L-Alanine + Malonate-semialdehyde  (cytoplasm)

5. argininosuccinate lyase, EC 4.3.2.1
   N-omega-L-Arginino-succinate <=> L-Arginine + Fumarate  (cytoplasm)
   Genes: argH

6. L aspartate oxidase, EC 1.5.99
   L-Aspartate + Fumarate => H + Iminoaspartate + Succinate  (cytoplasm)
   Genes: nadB

7. argininosuccinate synthase, EC 6.3.4.5
   L-Aspartate + ATP + L-Citrulline => AMP + N-omega-L-Arginino-succinate + H + Diphosphate  (cytoplasm)
   Genes: argG

8. L asparaginase, EC 3.5.1.1, 3.5.1.38, 3.5.5.4
   L-Asparagine + H2O => L-Aspartate + Ammonium  (cytoplasm)
   Genes: ansA

9. asparagine synthase glutamine hydrolysing, EC 6.3.5.4
   L-Aspartate + ATP + L-Glutamine + H2O => AMP + L-Asparagine + L-Glutamate + H + Diphosphate  (cytoplasm)
   Genes: asnB

10. aspartate 1 decarboxylase, EC 4.1.1.11, 4.1.1.15
   L-Aspartate + H => beta-Alanine + CO2  (cytoplasm)
   Genes: panD

11. L aspartate oxidase, EC 1.4.3.16, 1.4.3.2
   L-Aspartate + H2O + O2 => Hydrogen-peroxide + Ammonium + Oxaloacetate  (cytoplasm)
   Genes: nadB

Genes: ddlA, alr, argH, argG, ansA, asnB, panD, nadB